rhtoGEM (SysBioChalmers/workshops): Gluconeogenesis
Organism: Rhodotorula toruloides
71 reactions and 56 genes.

- 3-methyl-2-oxobutanoate + H+ -> CO2 + isobutyraldehyde in the cytoplasm. 3-methyl-2-oxobutanoate decarboxylase (EC 4.1.1.-, 4.1.1.1, 4.1.1.43, 4.1.1.74), encoded by RHTO_00098. Included by getModelFromHomology
- H+ + isobutyraldehyde + NADH -> isobutanol + NAD in the cytoplasm. aldehyde dehydrogenase (isobutyl alcohol, NAD) (EC 1.1.1.-, 1.1.1.1, 1.1.1.284), encoded by RHTO_03062 or RHTO_03098 or RHTO_03559. Included by getModelFromHomology
- H+ + isobutyraldehyde + NADPH -> isobutanol + NADP(+) in the cytoplasm. aldehyde dehydrogenase (isobutyl alcohol, NADP) (EC 1.1.1.2), encoded by RHTO_01922 or RHTO_01930 or RHTO_07249 or RHTO_07889. Included by getModelFromHomology
- acetaldehyde + H2O + NADP(+) -> acetate + 2 H+ + NADPH in the cytoplasm. aldehyde dehydrogenase (acetaldehyde, NADP) (EC 1.2.1.4), encoded by RHTO_04310 or RHTO_04425 or RHTO_05838. Included by getModelFromHomology
- acetate + ATP + CoA -> acetyl-CoA + AMP + diphosphate in the cytoplasm. acetyl-CoA synthetase (EC 6.2.1.1), encoded by RHTO_08027. Included by getModelFromHomology
- H2O + indol-3-ylacetaldehyde + NADP(+) -> 2 H+ + indole-3-acetate + NADPH in the cytoplasm. aldehyde dehydrogenase (indole-3-acetaldehyde, NADP) (EC 1.2.1.4), encoded by RHTO_04310 or RHTO_04425 or RHTO_05838. Included by getModelFromHomology
- (S)-3-methyl-2-oxopentanoate + H+ -> 2-methylbutanal + CO2 in the cytoplasm. 3-methyl-2-oxopentanoate decarboxylase (EC 4.1.1.-, 4.1.1.1, 4.1.1.43, 4.1.1.74), encoded by RHTO_00098. Included by getModelFromHomology
- 2-methylbutanal + H+ + NADH -> 2-methylbutanol + NAD in the cytoplasm. aldehyde dehydrogenase (2-methylbutanol, NAD) (EC 1.1.1.-, 1.1.1.1, 1.1.1.284), encoded by RHTO_03062 or RHTO_03098 or RHTO_03559. Included by getModelFromHomology
- 2-methylbutanal + H+ + NADPH -> 2-methylbutanol + NADP(+) in the cytoplasm. aldehyde dehydrogenase (2-methylbutanol, NADP) (EC 1.1.1.-, 1.1.1.2), encoded by RHTO_00641 or RHTO_01922 or RHTO_01930 or RHTO_03963 or RHTO_06555 or RHTO_07249 or RHTO_07889. Included by getModelFromHomology
- 4-methyl-2-oxopentanoate + H+ -> 3-methylbutanal + CO2 in the cytoplasm. 4-methyl-2-oxopentanoate decarboxylase (EC 4.1.1.-), encoded by RHTO_00098. Identified from homology to Yarrowia lipolytica
- 3-methylbutanal + H+ + NADH -> isoamylol + NAD in the cytoplasm. aldehyde dehydrogenase (isoamyl alcohol, NAD) (EC 1.1.1.-, 1.1.1.1, 1.1.1.284), encoded by RHTO_03062 or RHTO_03098 or RHTO_03559. Included by getModelFromHomology
- 3-methylbutanal + H+ + NADPH -> isoamylol + NADP(+) in the cytoplasm. aldehyde dehydrogenase (isoamyl alcohol, NADP) (EC 1.1.1.2), encoded by RHTO_01922 or RHTO_01930 or RHTO_07249 or RHTO_07889. Included by getModelFromHomology
- acetate + ATP + CoA -> acetyl-CoA + AMP + diphosphate in the nucleus. acetyl-CoA synthetase nuclear (EC 6.2.1.1), encoded by RHTO_08027. Included by getModelFromHomology
- acetaldehyde + H+ + NADH -> ethanol + NAD in the mitochondrion. mitochondrial alcohol dehydrogenase (EC 1.1.1.1), encoded by RHTO_03062 or RHTO_03098 or RHTO_04708. Included by getModelFromHomology
- 2-methylbutanal + H+ + NADH -> 2-methylbutanol + NAD in the mitochondrion. aldehyde dehydrogenase (2-methylbutanol, NAD) (EC 1.1.1.1), encoded by RHTO_03062 or RHTO_03098 or RHTO_04708. Included by getModelFromHomology
- H+ + NADH + phenylacetaldehyde -> 2-phenylethanol + NAD in the cytoplasm. aldehyde dehydrogenase (2-phenylethanol, NAD) (EC 1.1.1.-, 1.1.1.1, 1.1.1.284), encoded by RHTO_03062 or RHTO_03098 or RHTO_03559. Included by getModelFromHomology
- H+ + NADH + phenylacetaldehyde -> 2-phenylethanol + NAD in the mitochondrion. aldehyde dehydrogenase (2-phenylethanol, NAD) (EC 1.1.1.1), encoded by RHTO_03062 or RHTO_03098 or RHTO_04708. Included by getModelFromHomology
- H+ + NADPH + phenylacetaldehyde -> 2-phenylethanol + NADP(+) in the cytoplasm. aldehyde dehydrogenase (2-phenylethanol, NADP) (EC 1.1.1.2), encoded by RHTO_01922 or RHTO_01930 or RHTO_07249 or RHTO_07889. Included by getModelFromHomology
- 3-aminopropanal + H2O + NAD -> beta-alanine + 2 H+ + NADH in the cytoplasm. aldehyde dehydrogenase (3-aminopropanal, NAD) (EC 1.2.1.3), encoded by RHTO0S_21e01882g or RHTO_04310 or RHTO_04425 or RHTO_05680 or RHTO_05838. Included by getModelFromHomology
- acetaldehyde + H2O + NAD -> acetate + 2 H+ + NADH in the mitochondrion. aldehyde dehydrogenase (acetylaldehyde, NAD) (EC 1.2.1.5), encoded by RHTO_02062 or RHTO_04310 or RHTO_04425 or RHTO_05838. Included by getModelFromHomology
- acetate + ATP + CoA -> acetyl-CoA + AMP + diphosphate in the mitochondrion. acetyl-CoA synthetase (EC 6.2.1.1), encoded by RHTO_08027. Included by getModelFromHomology
- acetaldehyde + H2O + NADP(+) -> acetate + 2 H+ + NADPH in the mitochondrion. aldehyde dehydrogenase (acetylaldehyde, NADP) (EC 1.2.1.5), encoded by RHTO_02062 or RHTO_04310 or RHTO_04425 or RHTO_05838. Included by getModelFromHomology
- H2O + indol-3-ylacetaldehyde + NAD -> 2 H+ + indole-3-acetate + NADH in the mitochondrion. aldehyde dehydrogenase (indole-3-acetaldehyde, NAD) (EC 1.2.1.5), encoded by RHTO_02062 or RHTO_04310 or RHTO_04425 or RHTO_05838. Included by getModelFromHomology
- H2O + indol-3-ylacetaldehyde + NADP(+) -> 2 H+ + indole-3-acetate + NADPH in the mitochondrion. aldehyde dehydrogenase (indole-3-acetaldehyde, NADP) (EC 1.2.1.5), encoded by RHTO_02062 or RHTO_04310 or RHTO_04425 or RHTO_05838. Included by getModelFromHomology
- 3-methylbutanal + H+ + NADH -> isoamylol + NAD in the mitochondrion. aldehyde dehydrogenase (isoamyl alcohol, NAD) (EC 1.1.1.1), encoded by RHTO_03062 or RHTO_03098 or RHTO_04708. Included by getModelFromHomology
- H+ + isobutyraldehyde + NADH -> isobutanol + NAD in the mitochondrion. aldehyde dehydrogenase (isobutyl alcohol, NAD) (EC 1.1.1.1), encoded by RHTO_03062 or RHTO_03098 or RHTO_04708. Included by getModelFromHomology
- H2O + NAD + phenylacetaldehyde -> 2 H+ + NADH + phenylacetic acid in the cytoplasm. aldehyde dehydrogenase (phenylacetaldehyde, NAD) (EC 1.2.1.3), encoded by RHTO_04310 or RHTO_04425 or RHTO_05838. Included by getModelFromHomology
- H+ + indol-3-ylacetaldehyde + NADH -> NAD + tryptophol in the mitochondrion. aldehyde dehydrogenase (tryptophol, NAD) (EC 1.1.1.1), encoded by RHTO_03062 or RHTO_03098 or RHTO_04708. Included by getModelFromHomology
- 4-aminobutanal + H2O + NAD -> gamma-aminobutyrate + 2 H+ + NADH in the mitochondrion. Aminobutyraldehyde dehydrogenase (EC 1.2.1.5), encoded by RHTO_02062 or RHTO_04310 or RHTO_04425 or RHTO_05838. Included by getModelFromHomology
- D-fructose 1-phosphate <-> D-glyceraldehyde + dihydroxyacetone phosphate in the cytoplasm. D-fructose 1-phosphate D-glyceraldehyde-3-phosphate-lyase (EC 4.1.2.13), encoded by RHTO_03043. Included by getModelFromHomology
- D-fructose 1,6-bisphosphate <-> dihydroxyacetone phosphate + glyceraldehyde 3-phosphate in the cytoplasm. fructose-bisphosphate aldolase (EC 4.1.2.13), encoded by RHTO_03043. Included by getModelFromHomology
- sedoheptulose 1,7-bisphosphate <-> D-erythrose 4-phosphate + dihydroxyacetone phosphate in the cytoplasm. sedoheptulose 1,7-bisphosphate D-glyceraldehyde-3-phosphate-lyase (EC 4.1.2.13), encoded by RHTO_03043. Included by getModelFromHomology
- dihydroxyacetone phosphate <-> glyceraldehyde 3-phosphate in the cytoplasm. triose-phosphate isomerase (EC 5.3.1.1), encoded by RHTO_01329. Included by getModelFromHomology
- glyceraldehyde 3-phosphate + NAD + phosphate <-> 1,3-bisphospho-D-glycerate + H+ + NADH in the cytoplasm. glyceraldehyde-3-phosphate dehydrogenase (EC 1.2.1.12), encoded by RHTO0S_19e00408g or RHTO_01292 or RHTO_03746. Included by getModelFromHomology
- 1,3-bisphospho-D-glycerate <-> 2,3-bisphospho-D-glyceric acid + H+ in the cytoplasm. diphosphoglyceromutase (EC 5.4.2.11), encoded by RHTO_04793 or RHTO_07773. Included by getModelFromHomology
- 1,3-bisphospho-D-glycerate + ADP <-> 3-phosphonato-D-glycerate(3-) + ATP in the cytoplasm. phosphoglycerate kinase (EC 2.7.2.3), encoded by RHTO0S_30e00254g or RHTO_00033. Included by getModelFromHomology
- 3-phosphonato-D-glycerate(3-) <-> 2-phospho-D-glyceric acid in the cytoplasm. phosphoglycerate mutase (EC 5.4.2.11), encoded by RHTO_04793 or RHTO_07535 or RHTO_07773. Included by getModelFromHomology
- 2-phospho-D-glyceric acid <-> H2O + phosphoenolpyruvate in the cytoplasm. enolase (EC 4.2.1.11), encoded by RHTO_00323. Included by getModelFromHomology
- ADP + H+ + phosphoenolpyruvate -> ATP + pyruvate in the cytoplasm. pyruvate kinase (EC 2.7.1.40), encoded by RHTO_01610. Included by getModelFromHomology
- H+ + pyruvate -> acetaldehyde + CO2 in the cytoplasm. pyruvate decarboxylase (EC 4.1.1.-, 4.1.1.1, 4.1.1.43, 4.1.1.74), encoded by RHTO_00098. Included by getModelFromHomology
- 2 acetaldehyde -> (R)-acetoin in the cytoplasm. acetaldehyde condensation (EC 4.1.1.-, 4.1.1.1, 4.1.1.43, 4.1.1.74), encoded by RHTO_00098. Included by getModelFromHomology
- acetaldehyde + H+ + pyruvate -> (R)-acetoin + CO2 in the cytoplasm. pyruvate decarboxylase (acetoin-forming) (EC 4.1.1.-, 4.1.1.1, 4.1.1.43, 4.1.1.74), encoded by RHTO_00098. Included by getModelFromHomology
- acetaldehyde + H+ + NADH -> ethanol + NAD in the cytoplasm. alcohol dehydrogenase, (acetaldehyde to ethanol) (EC 1.1.1.1), encoded by RHTO_03062 or RHTO_03098. Included by getModelFromHomology
- ethanol + NAD -> acetaldehyde + H+ + NADH in the cytoplasm. alcohol dehydrogenase (ethanol to acetaldehyde) (EC 1.1.1.1), encoded by RHTO_00513 or RHTO_00517 or RHTO_03062 or RHTO_03098. Included by getModelFromHomology
- acetaldehyde + H2O + NAD -> acetate + H+ + NADH in the cytoplasm. acetaldehyde dehydrogenase (EC 1.2.1.3), encoded by RHTO0S_21e01882g or RHTO_02062 or RHTO_04310 or RHTO_04425 or RHTO_05680 or RHTO_05838. Included by getModelFromHomology
- formaldehyde + glutathione + NAD -> H+ + NADH + S-formylglutathione in the cytoplasm. formaldehyde dehydrogenase (EC 1.1.1.-, 1.1.1.1, 1.1.1.284), encoded by RHTO_03559. Included by getModelFromHomology
- L-glycine + NAD + THF -> 5,10-methylenetetrahydrofolate + ammonium + CO2 + NADH in the mitochondrion. glycine cleavage system (EC 1.4.4.2, 1.8.1.4, 2.1.2.10), encoded by RHTO_02808 and RHTO_01709 and RHTO_07893 and RHTO_06925. Included by getModelFromHomology
- ATP + D-fructose -> ADP + D-fructose 6-phosphate + H+ in the cytoplasm. hexokinase (D-fructose:ATP) (EC 2.7.1.1), encoded by RHTO_06072 or RHTO_06870. Included by getModelFromHomology
- D-glucose 6-phosphate <-> D-fructose 6-phosphate in the cytoplasm. glucose-6-phosphate isomerase (EC 5.3.1.9), encoded by RHTO_04058. Included by getModelFromHomology
- ATP + D-fructose 6-phosphate -> ADP + D-fructose 1,6-bisphosphate + H+ in the cytoplasm. phosphofructokinase (EC 2.7.1.11), encoded by RHTO_00494. Included by getModelFromHomology
- D-fructose 1,6-bisphosphate + H2O -> D-fructose 6-phosphate + phosphate in the cytoplasm. fructose-bisphosphatase (EC 3.1.3.11), encoded by RHTO_03046. Included by getModelFromHomology
- ATP + D-glucose -> ADP + D-glucose 6-phosphate + H+ in the cytoplasm. hexokinase (D-glucose:ATP) (EC 2.7.1.1, 2.7.1.2), encoded by RHTO_06072 or RHTO_06870. Included by getModelFromHomology
- D-glucose 6-phosphate <-> D-glucose 1-phosphate in the cytoplasm. phosphoglucomutase (EC 5.4.2.2), encoded by RHTO_07820. Included by getModelFromHomology
- ATP + D-mannose -> ADP + D-mannose 6-phosphate + H+ in the cytoplasm. hexokinase (D-mannose:ATP) (EC 2.7.1.1), encoded by RHTO_06072 or RHTO_06870. Included by getModelFromHomology
- H+ + indole-3-pyruvate -> CO2 + indol-3-ylacetaldehyde in the cytoplasm. indole-3-pyruvate decarboxylase (EC 4.1.1.-, 4.1.1.1, 4.1.1.43, 4.1.1.74), encoded by RHTO_00098. Included by getModelFromHomology
- H+ + indol-3-ylacetaldehyde + NADH -> NAD + tryptophol in the cytoplasm. aldehyde dehydrogenase (tryptophol, NAD) (EC 1.1.1.-, 1.1.1.1, 1.1.1.284), encoded by RHTO_03062 or RHTO_03098 or RHTO_03559. Included by getModelFromHomology
- ATP + oxaloacetate -> ADP + CO2 + phosphoenolpyruvate in the cytoplasm. phosphoenolpyruvate carboxykinase (EC 4.1.1.49), encoded by RHTO_07480. Included by getModelFromHomology
- alpha-D-ribose 1-phosphate(2-) <-> ribose-5-phosphate in the cytoplasm. phosphopentomutase (EC 5.4.2.2, 5.4.2.7), encoded by RHTO_01766 or RHTO_07820. Included by getModelFromHomology
- CoA + NAD + pyruvate -> acetyl-CoA + CO2 + NADH in the mitochondrion. pyruvate dehydrogenase (EC 1.2.4.1, 1.8.1.4, 2.3.1.12), encoded by (RHTO_07250 and RHTO_01852 and RHTO_07893 and RHTO_01754 and RHTO_03543) or RHTO_03059. Included by getModelFromHomology
- 5,10-methenyl-THF + H2O -> 5-formyltetrahydrofolic acid + H+ in the mitochondrion. tetrahydrofolate aminomethyltransferase (EC 1.4.4.2, 1.8.1.4, 2.1.2.10), encoded by RHTO_02808 and RHTO_01709 and RHTO_07893 and RHTO_06925. Included by getModelFromHomology
- UDP-D-glucose <-> UDP-D-galactose in the cytoplasm. UDPglucose 4-epimerase (EC 5.1.3.2, 5.1.3.3), encoded by RHTO_00391 or RHTO_03041. Included by getModelFromHomology
- H+ + L-glycine + lipoamide -> CO2 + S(8)-aminomethyldihydrolipoamide in the mitochondrion. glycine-cleavage complex (lipoamide) (EC 1.4.4.2, 1.8.1.4, 2.1.2.10), encoded by RHTO_02808 and RHTO_01709 and RHTO_07893 and RHTO_06925. Included by getModelFromHomology
- S(8)-aminomethyldihydrolipoamide + THF -> 5,10-methylenetetrahydrofolate + ammonium + dihydrolipoamide in the mitochondrion. glycine-cleavage system (lipoamide) (EC 1.4.4.2, 1.8.1.4, 2.1.2.10), encoded by RHTO_02808 and RHTO_01709 and RHTO_07893 and RHTO_06925. Included by getModelFromHomology
- dihydrolipoamide + NAD -> H+ + lipoamide + NADH in the mitochondrion. glycine-cleavage complex (lipoamide) (EC 1.2.4.2, 1.4.4.2, 1.8.1.4, 2.1.2.10, 2.3.1.61), encoded by (RHTO_02312 and RHTO_07893 and RHTO_04225) or (RHTO_02312 and RHTO_07893 and RHTO_07860) or (RHTO_02808 and RHTO_01709 and RHTO_07893 and RHTO_06925) or RHTO_07860. Included by getModelFromHomology
- 2-oxoglutarate + H+ + lipoamide -> CO2 + S(8)-succinyldihydrolipoamide in the mitochondrion. oxoglutarate dehydrogenase (lipoamide) (EC 1.2.4.2, 1.8.1.4, 2.3.1.61), encoded by (RHTO_02312 and RHTO_07893 and RHTO_04225) or (RHTO_02312 and RHTO_07893 and RHTO_07860). Included by getModelFromHomology
- CoA + S(8)-succinyldihydrolipoamide -> dihydrolipoamide + succinyl-CoA in the mitochondrion. oxoglutarate dehydrogenase (dihydrolipoamide S-succinyltransferase) (EC 1.2.4.2, 1.8.1.4, 2.3.1.61), encoded by (RHTO_02312 and RHTO_07893 and RHTO_04225) or (RHTO_02312 and RHTO_07893 and RHTO_07860). Included by getModelFromHomology
- H+ + L-glycine + lipoylprotein -> CO2 + S(8)-aminomethyldihydrolipoylprotein in the mitochondrion. glycine-cleavage complex (lipoylprotein) (EC 1.4.4.2, 1.8.1.4, 2.1.2.10), encoded by RHTO_02808 and RHTO_01709 and RHTO_07893 and RHTO_06925. Included by getModelFromHomology
- S(8)-aminomethyldihydrolipoylprotein + THF -> 5,10-methylenetetrahydrofolate + ammonium + dihydrolipoylprotein in the mitochondrion. glycine-cleavage complex (lipoylprotein) (EC 1.4.4.2, 1.8.1.4, 2.1.2.10), encoded by RHTO_02808 and RHTO_01709 and RHTO_07893 and RHTO_06925. Included by getModelFromHomology
- dihydrolipoylprotein + NAD -> H+ + lipoylprotein + NADH in the mitochondrion. glycine-cleavage complex (lipoylprotein) (EC 1.4.4.2, 1.8.1.4, 2.1.2.10), encoded by RHTO_02808 and RHTO_01709 and RHTO_07893 and RHTO_06925. Included by getModelFromHomology
- ATP + sedoheptulose 7-phosphate -> ADP + H+ + sedoheptulose 1,7-bisphosphate in the cytoplasm. phosphofructokinase (s7p) (EC 2.7.1.11), encoded by RHTO_00494. Included by getModelFromHomology
- sedoheptulose 1,7-bisphosphate -> phosphate + sedoheptulose 7-phosphate in the cytoplasm. sedoheptulose bisphosphatase (EC 3.1.3.37), encoded by RHTO_05036. Included by getModelFromHomology

Genes: RHTO_00098, RHTO_08027, RHTO_00513, RHTO_00517, RHTO_03062, RHTO_03098, RHTO_04708, RHTO_03559, RHTO_00641, RHTO_01922, RHTO_01930, RHTO_03963, RHTO_06555, RHTO_07249, RHTO_07889, RHTO0S_21e01882g, RHTO_04310, RHTO_04425, RHTO_05680, RHTO_05838, RHTO_02062, RHTO_03043, RHTO_04793, RHTO_07773, RHTO_00323, RHTO_03046, RHTO_04058, RHTO0S_19e00408g, RHTO_01292, RHTO_03746, RHTO_02808, RHTO_01709, RHTO_07893, RHTO_06925, RHTO_02312, RHTO_04225, RHTO_07860, RHTO_06072, RHTO_06870, RHTO_07480, RHTO_00494, RHTO_07820, RHTO0S_30e00254g, RHTO_00033, RHTO_07535, RHTO_01766, RHTO_07250, RHTO_01852, RHTO_01754, RHTO_03543, RHTO_03059, RHTO_01610, RHTO_01329, RHTO_00391, RHTO_03041, RHTO_05036